Glycerophospholipid metabolism - Staphylococcus aureus subsp. aureus USA300_TCH1516 (CA-MRSA)
KEGG pathway sax00564
Organism: Staphylococcus aureus subsp. aureus USA300_TCH1516 (CA-MRSA) (Prokaryotes > Bacteria > Bacilli > Staphylococcus)
Projected from a reference pathway through KEGG orthologs, so not all of it need apply to this organism.
Class: Metabolism > Lipid metabolism

[Reactions]
  Phosphatidate => CDP-diacylglycerol. CTP + Phosphatidate <=> Diphosphate + CDP-diacylglycerol (R01799, EC 2.7.7.41). Catalysed by phosphatidate cytidylyltransferase: cdsA (USA300HOU_1193).
  1,2-Diacyl-sn-glycerol => Phosphatidate. ATP + 1,2-Diacyl-sn-glycerol <=> ADP + Phosphatidate (R02240, EC 2.7.1.107). Catalysed by diacylglycerol kinase (ATP): USA300HOU_1897.
  sn-Glycero-3-phosphocholine => sn-Glycerol 3-phosphate + Choline. sn-Glycero-3-phosphocholine + H2O <=> Choline + sn-Glycerol 3-phosphate (R01030, EC 3.1.4.46). Catalysed by glycerophosphoryl diester phosphodiesterase: ugpQ1 (USA300HOU_0029), glpQ1 (USA300HOU_0236), glpQ2 (USA300HOU_0918), ugpQ2 (USA300HOU_1709).
  sn-Glycerol 3-phosphate <=> Glycerone phosphate. sn-Glycerol 3-phosphate + NAD+ <=> Glycerone phosphate + NADH + H+ (R00842, EC 1.1.1.94). Catalysed by glycerol-3-phosphate dehydrogenase (NAD(P)+): gpsA (USA300HOU_1411).
  sn-Glycerol 1-phosphate => Heptaprenylglyceryl phosphate. sn-Glycerol 1-phosphate + all-trans-Heptaprenyl diphosphate <=> Heptaprenylglyceryl phosphate + Diphosphate (R12699, EC 2.5.1.-). Catalysed by heptaprenylglyceryl phosphate synthase: pcrB (USA300HOU_1907).
  Heptaprenylglycerol => Diacetylheptaprenylglycerol. Heptaprenylglycerol + 2 Acetyl-CoA <=> Diacetylheptaprenylglycerol + 2 CoA (R12701, EC 2.3.1.-). Catalysed by heptaprenylglycerol acetyltransferase: USA300HOU_0790.
  sn-Glycerol 3-phosphate <=> Glycerone phosphate. sn-Glycerol 3-phosphate + NADP+ <=> Glycerone phosphate + NADPH + H+ (R00844, EC 1.1.1.94). Catalysed by glycerol-3-phosphate dehydrogenase (NAD(P)+): gpsA.
  sn-Glycerol 3-phosphate <=> Glycerone phosphate. sn-Glycerol 3-phosphate + FAD <=> Glycerone phosphate + FADH2 (R00848, EC 1.1.5.3). Catalysed by glycerol-3-phosphate dehydrogenase: glpD (USA300HOU_1232).
  sn-Glycerol 3-phosphate => CDP-glycerol. CTP + sn-Glycerol 3-phosphate <=> Diphosphate + CDP-glycerol (R00856, EC 2.7.7.39). Catalysed by glycerol-3-phosphate cytidylyltransferase: tagD (USA300HOU_0661).
  sn-Glycerol 3-phosphate => 1-Acyl-sn-glycerol 3-phosphate. Acyl phosphate + sn-Glycerol 3-phosphate <=> 1-Acyl-sn-glycerol 3-phosphate + Orthophosphate (R12241, EC 2.3.1.275). Catalysed by acyl phosphate:glycerol-3-phosphate acyltransferase: USA300HOU_1286.
  sn-Glycero-3-phosphoethanolamine => Ethanolamine + sn-Glycerol 3-phosphate. sn-Glycero-3-phosphoethanolamine + H2O <=> Ethanolamine + sn-Glycerol 3-phosphate (R01470, EC 3.1.4.46). Catalysed by glycerophosphoryl diester phosphodiesterase: ugpQ1, glpQ1, glpQ2, ugpQ2.
  CDP-diacylglycerol => Phosphatidylglycerophosphate. CDP-diacylglycerol + sn-Glycerol 3-phosphate <=> CMP + Phosphatidylglycerophosphate (R01801, EC 2.7.8.5). Catalysed by CDP-diacylglycerol---glycerol-3-phosphate 3-phosphatidyltransferase: pgsA (USA300HOU_1215).
  Phosphatidylglycerophosphate => Phosphatidylglycerol. Phosphatidylglycerophosphate + H2O <=> Phosphatidylglycerol + Orthophosphate (R02029, EC 3.1.3.27). Catalysed by phosphatidylglycerophosphatase: USA300HOU_1599.
  Phosphatidylglycerol => Cardiolipin. 2 Phosphatidylglycerol <=> Cardiolipin + Glycerol (R07390, EC 2.7.8.-). Catalysed by cardiolipin synthase A/B: cls (USA300HOU_1262), cls2 (USA300HOU_2083).

[Other genes on the map]
  USA300HOU_1755: lysophospholipase [K01048; EC 3.1.1.5]
